BF_LR_Cellulose (itsamit/BovineGut): Pentose phosphate pathway
Organism: an organism or community that the file does not name
23 reactions and 33 genes.
The model file names no subsystems; reactions are grouped by the subsystem or pathway that their identifiers have in BiGG, VMH, KEGG or MetaCyc, so a group may be only a fragment of its pathway.

1. 2 dehydro 3 deoxy D gluconate 6 phosphate D glyceraldehyde 3 phosphate lyase (rxn03884_c0bf), EC 4.1.2.-, 4.1.2.14
   2-Keto-3-deoxy-6-phosphogluconate <=> Pyruvate + Glyceraldehyde3-phosphate  (c0bf)
   Genes: (fig|6666666.1032887.peg.2508) and (fig|6666666.1032887.peg.2508)

2. 2 deoxy D ribose 5 phosphate acetaldehyde lyase D glyceraldehyde 3 phosphate forming (rxn00784_c0bf), EC 4.1.2.4
   deoxyribose-5-phosphate <=> Acetaldehyde + Glyceraldehyde3-phosphate  (c0bf)
   Genes: fig|6666666.1032887.peg.3763

3. Sedoheptulose 7 phosphate D glyceraldehyde 3 phosphate glycolaldehyde transferase (rxn01200_c0bf), EC 2.2.1.1
   Glyceraldehyde3-phosphate + Sedoheptulose7-phosphate <=> ribose-5-phosphate + D-Xylulose5-phosphate  (c0bf)
   Genes: fig|6666666.1032887.peg.893 or fig|6666666.1032887.peg.1855 or fig|6666666.1032887.peg.1856 or fig|6666666.1032887.peg.894

4. ATP:D-ribose 5-phosphotransferase (rxn00772_c0bf), EC 2.7.1.15
   ATP + D-Ribose <=> ADP + H+ + ribose-5-phosphate  (c0bf)
   Genes: fig|6666666.1032887.peg.419

5. ATP D ribose 5 phosphate diphosphotransferase (rxn00770_c0bf), EC 2.7.6.1
   ATP + ribose-5-phosphate <=> AMP + H+ + PRPP  (c0bf)
   Genes: fig|6666666.1032887.peg.1412 or fig|6666666.1032887.peg.571 or fig|6666666.1032887.peg.1997

6. D-Ribose 1,5-phosphomutase (rxn00778_c0bf), EC 5.4.2.2, 5.4.2.7
   Ribose 1-phosphate <=> ribose-5-phosphate  (c0bf)
   Genes: fig|6666666.1032887.peg.650

7. D-Ribulose-5-phosphate 3-epimerase (rxn01116_c0bf), EC 5.1.3.1
   D-Ribulose5-phosphate <=> D-Xylulose5-phosphate  (c0bf)
   Genes: fig|6666666.1032887.peg.871 or fig|6666666.1032887.peg.1839 or fig|6666666.1032887.peg.1851 or fig|6666666.1032887.peg.4033 or fig|6666666.1032887.peg.2780

8. D Xylulose 5 phosphate D glyceraldehyde 3 phosphate lyase adding phosphate acetyl phosphate forming (rxn01187_c0bf), EC 4.1.2.22, 4.1.2.9
   Phosphate + D-Xylulose5-phosphate => H2O + Glyceraldehyde3-phosphate + Acetylphosphate  (c0bf)
   Genes: fig|6666666.1032887.peg.1996

9. ATP R glycerate 2 phosphotransferase (rxn08647_c0bf), EC 2.7.1.-, 2.7.1.165, 2.7.1.31
   ATP + Glycerate <=> ADP + H+ + 2-Phospho-D-glycerate  (c0bf)
   Genes: fig|6666666.1032887.peg.1300 or fig|6666666.1032887.peg.1490

10. 6-Phospho-D-glucono-1,5-lactone lactonohydrolase (rxn01476_c0bf), EC 3.1.1.31
   6-phospho-D-glucono-1-5-lactone + H2O => 6-Phospho-D-gluconate + H+  (c0bf)
   Genes: fig|6666666.1032887.peg.42

11. ATP:D-Gluconate 6-phosphotransferase (rxn01275_c0bf), EC 2.7.1.12
   GLCN + ATP <=> ADP + H+ + 6-Phospho-D-gluconate  (c0bf)
   Genes: fig|6666666.1032887.peg.1032 or fig|6666666.1032887.peg.1032

12. Deoxyribokinase (rxn01987_c0bf), EC 2.7.1.15
   ADP + H+ + deoxyribose-5-phosphate <=> ATP + Thyminose  (c0bf)
   Genes: fig|6666666.1032887.peg.419

13. ATP:D-ribose 5-phosphotransferase (rxn00772_c0lr), EC 2.7.1.15
   ATP + D-Ribose <=> ADP + H+ + ribose-5-phosphate  (c0lr)
   Genes: fig|6666666.1104740.peg.924

14. ATP D ribose 5 phosphate diphosphotransferase (rxn00770_c0lr), EC 2.7.6.1
   ATP + ribose-5-phosphate <=> AMP + H+ + PRPP  (c0lr)
   Genes: fig|6666666.1104740.peg.1882 or fig|6666666.1104740.peg.2124

15. Sedoheptulose 7 phosphate D glyceraldehyde 3 phosphate glycolaldehyde transferase (rxn01200_c0lr), EC 2.2.1.1
   Glyceraldehyde3-phosphate + Sedoheptulose7-phosphate <=> ribose-5-phosphate + D-Xylulose5-phosphate  (c0lr)
   Genes: fig|6666666.1104740.peg.1201

16. D-Ribose 1,5-phosphomutase (rxn00778_c0lr), EC 5.4.2.2, 5.4.2.7
   Ribose 1-phosphate <=> ribose-5-phosphate  (c0lr)
   Genes: fig|6666666.1104740.peg.331

17. D-Ribulose-5-phosphate 3-epimerase (rxn01116_c0lr), EC 5.1.3.1
   D-Ribulose5-phosphate <=> D-Xylulose5-phosphate  (c0lr)
   Genes: fig|6666666.1104740.peg.890 or fig|6666666.1104740.peg.1665

18. D Xylulose 5 phosphate D glyceraldehyde 3 phosphate lyase adding phosphate acetyl phosphate forming (rxn01187_c0lr), EC 4.1.2.22, 4.1.2.9
   Phosphate + D-Xylulose5-phosphate => H2O + Glyceraldehyde3-phosphate + Acetylphosphate  (c0lr)
   Genes: fig|6666666.1104740.peg.1553

19. ATP R glycerate 2 phosphotransferase (rxn08647_c0lr), EC 2.7.1.-, 2.7.1.165, 2.7.1.31
   ATP + Glycerate <=> ADP + H+ + 2-Phospho-D-glycerate  (c0lr)
   Genes: fig|6666666.1104740.peg.552

20. Deoxyribokinase (rxn01987_c0lr), EC 2.7.1.15
   deoxyribose-5-phosphate + ADP + H+ <=> Thyminose + ATP  (c0lr)
   Genes: fig|6666666.1104740.peg.924

21. beta-D-Glucose-6-phosphate:NADP+ 1-oxoreductase (rxn01975_c0lr), EC 1.1.1.49
   NADP + beta-D-Glucose 6-phosphate <=> NADPH + H+ + 6-phospho-D-glucono-1-5-lactone  (c0lr)
   Genes: fig|6666666.1104740.peg.1452

22. 6-Phospho-D-glucono-1,5-lactone lactonohydrolase (rxn01476_c0lr), EC 3.1.1.31
   6-phospho-D-glucono-1-5-lactone + H2O => H+ + 6-Phospho-D-gluconate  (c0lr)
   Genes: fig|6666666.1104740.peg.1863

23. 6-Phospho-D-gluconate:NADP+ 2-oxidoreductase (decarboxylating) (rxn01115_c0lr), EC 1.1.1.351, 1.1.1.44
   NADP + 6-Phospho-D-gluconate => NADPH + CO2 + D-Ribulose5-phosphate  (c0lr)
   Genes: fig|6666666.1104740.peg.2214

Genes: fig|6666666.1032887.peg.2508, fig|6666666.1032887.peg.419, fig|6666666.1032887.peg.871, fig|6666666.1032887.peg.1839, fig|6666666.1032887.peg.1851, fig|6666666.1032887.peg.4033, fig|6666666.1032887.peg.2780, fig|6666666.1032887.peg.1300, fig|6666666.1032887.peg.1490, fig|6666666.1032887.peg.42, fig|6666666.1032887.peg.3763, fig|6666666.1032887.peg.1412, fig|6666666.1032887.peg.571, fig|6666666.1032887.peg.1997, fig|6666666.1032887.peg.1996, fig|6666666.1032887.peg.893, fig|6666666.1032887.peg.1855, fig|6666666.1032887.peg.1856, fig|6666666.1032887.peg.894, fig|6666666.1032887.peg.1032, fig|6666666.1032887.peg.650, fig|6666666.1104740.peg.924, fig|6666666.1104740.peg.890, fig|6666666.1104740.peg.1665, fig|6666666.1104740.peg.552, fig|6666666.1104740.peg.1863, fig|6666666.1104740.peg.1882, fig|6666666.1104740.peg.2124, fig|6666666.1104740.peg.2214, fig|6666666.1104740.peg.1553, fig|6666666.1104740.peg.1201, fig|6666666.1104740.peg.1452, fig|6666666.1104740.peg.331